One subsystem of KBase model GCF_000157355.2, a genome-scale metabolic model of Enterococcus casseliflavus EC20: 40 reactions and 104 genes.
The model file names no subsystems; reactions are grouped by the subsystem or pathway that their identifiers have in BiGG, VMH, KEGG or MetaCyc, so a group may be only a fragment of its pathway.

- Urea [extracellular space] ⇌ Urea [cytosol]. Urea transport via facilitate diffusion, encoded by ECBG_RS07785.
- H2O [cytosol] + ATP [cytosol] + Cbl [extracellular space] → ADP [cytosol] + Phosphate [cytosol] + H+ [cytosol] + Cbl [cytosol]. Cob(1)alamin transport via ABC system (EC 3.6.3.33), encoded by ECBG_RS14890 and ECBG_RS14900.
- Phosphoenolpyruvate [cytosol] + GLUM [extracellular space] ⇌ Pyruvate [cytosol] + D-Glucosamine phosphate [cytosol]. D-glucosamine transport via PEP:Pyr PTS, encoded by ECBG_RS06805.
- Phosphoenolpyruvate [cytosol] + D-Fructose [extracellular space] ⇌ Pyruvate [cytosol] + D-fructose-1-phosphate [cytosol]. D-fructose transport via PEP:Pyr PTS, encoded by ECBG_RS03705 and ECBG_RS13195 and ECBG_RS07265 and ECBG_RS06805.
- Phosphoenolpyruvate [cytosol] + D-Mannitol [extracellular space] ⇌ Pyruvate [cytosol] + D-mannitol-1-phosphate [cytosol]. mannitol transport via PEP:Pyr PTS, encoded by ECBG_RS04660 and ECBG_RS15660 and ECBG_RS15635 and ECBG_RS12220 and ECBG_RS04370 and ECBG_RS06805 and ECBG_RS15650 and ECBG_RS15640.
- Phosphoenolpyruvate [cytosol] + Maltose [extracellular space] ⇌ Pyruvate [cytosol] + maltose-6-phosphate [cytosol]. maltose transport via PEP:Pyr PTS, encoded by ECBG_RS14050 and ECBG_RS09470 and ECBG_RS06805.
- Phosphoenolpyruvate [cytosol] + Sucrose [extracellular space] ⇌ Pyruvate [cytosol] + 6-Phosphosucrose [cytosol]. sucrose transport via PEP:Pyr PTS, encoded by ECBG_RS04710 and ECBG_RS06805.
- Phosphoenolpyruvate [cytosol] + Dulcose [extracellular space] ⇌ Pyruvate [cytosol] + Galactitol 1-phosphate [cytosol]. Galactitol transport via PEP:Pyr PTS, encoded by ECBG_RS13930 and ECBG_RS08680 and ECBG_RS13925 and ECBG_RS13920 and ECBG_RS06805.
- Phosphoenolpyruvate [cytosol] + N-Acetyl-D-glucosamine [extracellular space] ⇌ Pyruvate [cytosol] + N-Acetyl-D-glucosamine 6-phosphate [cytosol]. N-Acetyl-D-glucosamine transport via PEP:Pyr PTS, encoded by ECBG_RS02500 and ECBG_RS02540 and ECBG_RS06805.
- Phosphoenolpyruvate [cytosol] + Ursin [extracellular space] ⇌ Pyruvate [cytosol] + Arbutin-6P [cytosol]. arbutin transport via PEP:Pyr PTS, encoded by ECBG_RS02475 and ECBG_RS05815 and ECBG_RS04775 and ECBG_RS15015 and ECBG_RS06805 and ECBG_RS06025 and ECBG_RS03465 and ECBG_RS05305 and ECBG_RS12510 and ECBG_RS03965 and ECBG_RS14850 and ECBG_RS06515.
- Phosphoenolpyruvate [cytosol] + Sorbitol [extracellular space] ⇌ Pyruvate [cytosol] + Sorbitol 6-phosphate [cytosol]. D-sorbitol transport via PEP:Pyr PTS, encoded by ECBG_RS13150 and ECBG_RS13355 and ECBG_RS13400 and ECBG_RS11345 and ECBG_RS13630 and ECBG_RS13395 and ECBG_RS11355 and ECBG_RS13160 and ECBG_RS13155 and ECBG_RS11360 and ECBG_RS06805.
- Phosphoenolpyruvate [cytosol] + D-Mannose [extracellular space] ⇌ Pyruvate [cytosol] + D-mannose-6-phosphate [cytosol]. D-mannose transport via PEP:Pyr PTS, encoded by ECBG_RS06255 or (ECBG_RS06240 and ECBG_RS06245 and ECBG_RS06250 and ECBG_RS01030 and ECBG_RS06805).
- D-Glucose [extracellular space] + Phosphoenolpyruvate [cytosol] ⇌ Pyruvate [cytosol] + D-glucose-6-phosphate [cytosol]. D-glucose transport via PEP:Pyr PTS, encoded by ECBG_RS06805 or (ECBG_RS14050 and ECBG_RS09470).
- Phosphoenolpyruvate [cytosol] + TRHL [extracellular space] ⇌ Pyruvate [cytosol] + Trehalose 6-phosphate [cytosol]. trehalose transport via PEP:Pyr PTS, encoded by ECBG_RS00225 and ECBG_RS06805.
- H2O [cytosol] + ATP [cytosol] + Glycerol-3-phosphate [extracellular space] → ADP [cytosol] + Phosphate [cytosol] + H+ [cytosol] + Glycerol-3-phosphate [cytosol]. ATP phosphohydrolase (glycerol-3-phosphate-importing) (EC 3.6.3.20, 7.6.2.j), encoded by ECBG_RS13650.
- L-Glutamate [extracellular space] + Na+ [extracellular space] ⇌ L-Glutamate [cytosol] + Na+ [cytosol]. Na+/glutamate symport, encoded by ECBG_RS04230.
- L-Glutamate [extracellular space] + GABA [cytosol] ⇌ L-Glutamate [cytosol] + GABA [extracellular space]. 4-aminobutyrate/glutamate antiport, encoded by ECBG_RS15050.
- H2O [cytosol] + ATP [cytosol] + L-Leucine [extracellular space] → ADP [cytosol] + Phosphate [cytosol] + H+ [cytosol] + L-Leucine [cytosol]. nonpolar-amino-acid-transporting ATPase (EC 3.6.3.22), encoded by ECBG_RS11810 or ECBG_RS11830 or ECBG_RS11820 or ECBG_RS11815 or ECBG_RS11825.
- L-Arginine [extracellular space] + Ornithine [cytosol] ⇌ L-Arginine [cytosol] + Ornithine [extracellular space]. arginine/ornithine antiporter, encoded by ECBG_RS14720.
- H2O [cytosol] + ATP [cytosol] + L-Methionine [extracellular space] → ADP [cytosol] + Phosphate [cytosol] + L-Methionine [cytosol] + H+ [cytosol]. nonpolar-amino-acid-transporting ATPase (EC 3.6.3.22), encoded by ECBG_RS04270 and ECBG_RS05115 and ECBG_RS12975 and ECBG_RS06735 and ECBG_RS12985 and ECBG_RS01760 and ECBG_RS06740 and ECBG_RS13880 and ECBG_RS01765 and ECBG_RS13885.
- H2O [cytosol] + ATP [cytosol] + Choline [extracellular space] → ADP [cytosol] + Phosphate [cytosol] + H+ [cytosol] + Choline [cytosol]. choline transport via ABC system, encoded by ECBG_RS02140 and ECBG_RS02155 and ECBG_RS02145 and ECBG_RS02150.
- H2O [cytosol] + ATP [cytosol] + Taurine [extracellular space] → ADP [cytosol] + Phosphate [cytosol] + H+ [cytosol] + Taurine [cytosol]. ATP phosphohydrolase (taurine-importing) (EC 3.6.3.36, 3.A.1.17.-), encoded by ECBG_RS04755.
- H2O [cytosol] + ATP [cytosol] + Spermidine [extracellular space] → ADP [cytosol] + Phosphate [cytosol] + H+ [cytosol] + Spermidine [cytosol]. spermidine transport via ABC system (EC 3.6.3.31), encoded by ECBG_RS12340 and ECBG_RS12335 and ECBG_RS04290 and ECBG_RS12345 and ECBG_RS12330.
- H2O [cytosol] + ATP [cytosol] + D-Methionine [extracellular space] → ADP [cytosol] + Phosphate [cytosol] + H+ [cytosol] + D-Methionine [cytosol]. D-methionine transport via ABC system (EC 7.4.2.j), encoded by ECBG_RS04270 and ECBG_RS05115 and ECBG_RS12975 and ECBG_RS06735 and ECBG_RS12985 and ECBG_RS01760 and ECBG_RS06740 and ECBG_RS13880 and ECBG_RS01765 and ECBG_RS13885.
- H2O [cytosol] + ATP [cytosol] + Putrescine [extracellular space] → ADP [cytosol] + Phosphate [cytosol] + H+ [cytosol] + Putrescine [cytosol]. putrescine transport via ABC system (EC 3.6.3.31), encoded by ECBG_RS12340 and ECBG_RS12335 and ECBG_RS04290 and ECBG_RS12345 and ECBG_RS12330.
- H2O [cytosol] + ATP [cytosol] + L-Arabinose [extracellular space] → ADP [cytosol] + Phosphate [cytosol] + H+ [cytosol] + L-Arabinose [cytosol]. L-arabinose transport via ABC system, encoded by (ECBG_RS04985 and ECBG_RS04980 and ECBG_RS04975) or ECBG_RS01955 or ECBG_RS01930 or ECBG_RS01935 or ECBG_RS05335 or ECBG_RS01940.
- H2O [cytosol] + ATP [cytosol] + Amylotriose [extracellular space] → ADP [cytosol] + Phosphate [cytosol] + H+ [cytosol] + Amylotriose [cytosol]. ATP phosphohydrolase (disaccharide-importing) (EC 3.6.3.18), encoded by ECBG_RS12795 and ECBG_RS04460 and ECBG_RS11730 and ECBG_RS11735 and ECBG_RS11725.
- H2O [cytosol] + ATP [cytosol] + Maltose [extracellular space] → ADP [cytosol] + Phosphate [cytosol] + H+ [cytosol] + Maltose [cytosol]. Maltose-ABC transport (EC 3.6.3.18, 3.6.3.19, 3.A.1.1.-), encoded by (ECBG_RS04985 and ECBG_RS04980 and ECBG_RS04975) or ECBG_RS01955 or ECBG_RS04840 or (ECBG_RS12795 and ECBG_RS04460 and ECBG_RS11725 and ECBG_RS11735 and ECBG_RS11730).
- H2O [cytosol] + ATP [cytosol] + BET [extracellular space] → ADP [cytosol] + Phosphate [cytosol] + H+ [cytosol] + BET [cytosol]. Glycine betaine transport via ABC system (EC 3.A.1.12.-), encoded by (ECBG_RS12085 and ECBG_RS12090) or ECBG_RS07495 or ECBG_RS07490 or ECBG_RS12090.
- Formate [extracellular space] + H+ [extracellular space] ⇌ Formate [cytosol] + H+ [cytosol]. formate transport in via proton symport, encoded by ECBG_RS01515.
- H2O [cytosol] + ATP [cytosol] + L-Proline [extracellular space] → ADP [cytosol] + Phosphate [cytosol] + H+ [cytosol] + L-Proline [cytosol]. nonpolar-amino-acid-transporting ATPase (EC 3.6.3.22), encoded by ECBG_RS07495 or ECBG_RS07490.
- Mn2+ [extracellular space] + H+ [extracellular space] → Mn2+ [cytosol] + H+ [cytosol]. manganese transport in via proton symport (EC 2.A.55.-.-), encoded by ECBG_RS13070.
- H2O [cytosol] + ATP [cytosol] + Carnitine [extracellular space] → ADP [cytosol] + Phosphate [cytosol] + H+ [cytosol] + Carnitine [cytosol]. Carnitine-ABC transport, encoded by ECBG_RS02140 and ECBG_RS02155 and ECBG_RS02145 and ECBG_RS02150.
- H2O [cytosol] + ATP [cytosol] + crotonobetaine [extracellular space] → ADP [cytosol] + Phosphate [cytosol] + H+ [cytosol] + crotonobetaine [cytosol]. Crotono-betaine ABC transport, encoded by ECBG_RS12085 and ECBG_RS12090.
- H2O [cytosol] + ATP [cytosol] + Maltohexaose [extracellular space] → ADP [cytosol] + Phosphate [cytosol] + H+ [cytosol] + Maltohexaose [cytosol]. maltohexaose transport via ABC system, encoded by (ECBG_RS12795 and ECBG_RS04460 and ECBG_RS11730) or ECBG_RS11725 or ECBG_RS11735.
- H2O [cytosol] + ATP [cytosol] + L-Isoleucine [extracellular space] → ADP [cytosol] + Phosphate [cytosol] + H+ [cytosol] + L-Isoleucine [cytosol]. nonpolar-amino-acid-transporting ATPase (EC 3.6.3.22), encoded by ECBG_RS11810 or ECBG_RS11830 or ECBG_RS11820 or ECBG_RS11815 or ECBG_RS11825.
- H2O [cytosol] + ATP [cytosol] + L-Glutamine [extracellular space] → ADP [cytosol] + Phosphate [cytosol] + L-Glutamine [cytosol] + H+ [cytosol]. ATP phosphohydrolase (polar-amino-acid-importing) (EC 3.6.3.21, 7.4.2.1), encoded by ECBG_RS08360 and ECBG_RS07135.
- H2O [cytosol] + ATP [cytosol] + L-Valine [extracellular space] → ADP [cytosol] + Phosphate [cytosol] + H+ [cytosol] + L-Valine [cytosol]. nonpolar-amino-acid-transporting ATPase (EC 3.6.3.22), encoded by ECBG_RS11810 or ECBG_RS11830 or ECBG_RS11820 or ECBG_RS11815 or ECBG_RS11825.
- H2O [cytosol] + ATP [cytosol] + Thiamin [extracellular space] → ADP [cytosol] + Phosphate [cytosol] + H+ [cytosol] + Thiamin [cytosol]. thiamine transport via ABC system (EC 7.6.2.p), encoded by ECBG_RS09535 and ECBG_RS09525 and ECBG_RS09540.
- H2O [cytosol] + ATP [cytosol] + D-Glucose [extracellular space] → ADP [cytosol] + Phosphate [cytosol] + D-Glucose [cytosol] + H+ [cytosol]. D-Glucose-ABC transport (EC 7.5.2.-), encoded by (ECBG_RS04985 and ECBG_RS04980 and ECBG_RS04975) or ECBG_RS01955.

Subsystem: Transport, Inner Membrane